Sulfur metabolism in Pseudomonas putida (strain BIRD-1)
Subsystem of Path2Models BMID000000142402, a genome-scale metabolic model of Pseudomonas putida (strain BIRD-1). It holds 13 reactions and 15 genes.
The model assigns no subsystems; reactions are grouped by the KEGG pathway of their KEGG reaction, so a group may be only a fragment of its pathway. Arrows are two-way because the pipeline did not curate directions.

reaction | equation | compartment | EC | gene rule | PMID
O3-acetyl-L-serine:hydrogen-sulfide 2-amino-2-carboxyethyltransferase | acetate + L-cysteine zwitterion ⇌ O-acetyl-L-serine zwitterion + hydrogen sulfide | intracellular | 2.5.1.47, 2.5.1.49, 2.5.1.65, 4.2.99.8 | PPUBIRD1_1328 or PPUBIRD1_3963 | -
acetyl-CoA:L-serine O-acetyltransferase | CoA + O-acetyl-L-serine zwitterion ⇌ acetyl-CoA(4-) + L-serine | intracellular | 2.3.1.30 | PPUBIRD1_0252 or PPUBIRD1_0891 or PPUBIRD1_1159 or PPUBIRD1_2596 | -
O4-succinyl-L-homoserine:hydrogen sulfide S-(3-amino-3-carboxypropyl)transferase | O-succinyl-L-homoserinate(1-) + hydrogen sulfide ⇌ homocysteine zwitterion + succinate(2-) | intracellular | 2.5.1.-, 2.5.1.48, 4.2.99.9 | PPUBIRD1_3669 | -
Taurine, 2-oxoglutarate:O2 oxidoreductase (sulfite-forming) | CO(2) + ammonioacetaldehyde + succinate(2-) + HSO(3)(-) ⇌ 2-oxoglutarate + taurine + dioxygen | intracellular | 1.14.11.17 | PPUBIRD1_0256 or PPUBIRD1_2672 | -
hydrogen-sulfide:NADP+ oxidoreductase | 3 H2O + 3 NADP(+) + hydrogen sulfide ⇌ 3 H(+) + 3 NADPH + HSO(3)(-) | intracellular | 1.8.1.2, 1.8.2.2 | PPUBIRD1_0911 or PPUBIRD1_3315 | -
adenosine 3',5'-bisphosphate,sulfite:oxidized-thioredoxin oxidoreductase (3'-phosphoadenosine-5'-phosphosulfate -forming) | H(+) + thioredoxin disulfide + adenosine 3',5'-bisphosphate + HSO(3)(-) ⇌ thioredoxin + 3'-phosphoadenosine-5'-phosphosulfate | intracellular | 1.8.4.8 | PPUBIRD1_3358 | -
ATP:adenylylsulfate 3'-phosphotransferase | H(+) + 3'-phosphoadenosine-5'-phosphosulfate + ADP ⇌ adenosine 5'-phosphosulfate + ATP | intracellular | 2.7.1.25 | PPUBIRD1_4256 or PPUBIRD1_0288 | -
ATP:sulfate adenylyltransferase | H(+) + ATP + sulfate ⇌ diphosphate(3-) + adenosine 5'-phosphosulfate | intracellular | 2.7.7.4 | PPUBIRD1_4256 or PPUBIRD1_4257 | -
3'-Phospho-5'-adenylyl sulfate 3'-phosphohydrolase | H2O + 3'-phosphoadenosine-5'-phosphosulfate ⇌ adenosine 5'-phosphosulfate + phosphate | intracellular | 3.1.3.7 | PPUBIRD1_0288 or PPUBIRD1_4256 | -
ADP:sulfate adenylyltransferase | H(+) + sulfate + ADP ⇌ adenosine 5'-phosphosulfate + phosphate | intracellular | 2.7.7.5 | PPUBIRD1_4256 or PPUBIRD1_4257 | -
Adenylylsulfate sulfohydrolase | H2O + adenosine 5'-phosphosulfate ⇌ 2 H(+) + AMP + sulfate | intracellular | 3.6.2.1 | PPUBIRD1_4256 or PPUBIRD1_4257 | -
Hydrogen-sulfide:ferredoxin oxidoreductase | 8 H(+) + 3 reduced ferredoxin + HSO(3)(-) ⇌ 3 oxidized ferredoxin + 3 H2O + hydrogen sulfide | intracellular | 1.8.7.1 | PPUBIRD1_0911 or PPUBIRD1_3315 | -
hydrogen-sulfide:acceptor oxidoreductase | 3 H2O + hydrogen sulfide + an oxidized electron acceptor ⇌ 6 H(+) + AH2 + HSO(3)(-) | intracellular | 1.8.99.1 | PPUBIRD1_0911 or PPUBIRD1_3315 | -

Genes: PPUBIRD1_4256, PPUBIRD1_4257, PPUBIRD1_0288, PPUBIRD1_3669, PPUBIRD1_1328, PPUBIRD1_3963, PPUBIRD1_0252, PPUBIRD1_0891, PPUBIRD1_1159, PPUBIRD1_2596, PPUBIRD1_0256, PPUBIRD1_2672, PPUBIRD1_3358, PPUBIRD1_0911, PPUBIRD1_3315